bin_48 (msysbio/microbetag): Transport, solvent extrusion
Organism: an organism or community that the file does not name
17 reactions and 10 genes.
The model file names no subsystems; reactions are grouped by the subsystem or pathway that their identifiers have in BiGG, VMH, KEGG or MetaCyc, so a group may be only a fragment of its pathway.

reaction | equation | compartment | EC | gene rule | PMID
Ampicilin  transport out via proton antiport TtgABC system  cytoplasmexternal | Ampicillin [cytosol] + H+ [periplasm] → Ampicillin [extracellular space] + H+ [cytosol] | several | - | (SCN18_26_2_15_R4_B_scaffold_77_140929_141702__ and SCN18_26_2_15_R4_B_scaffold_77_141699_142526__) or (SCN18_26_2_15_R4_B_scaffold_397_43092_44609__ and SCN18_26_2_15_R4_B_scaffold_42_356455_359628__ and SCN18_26_2_15_R4_B_scaffold_42_359641_360822__) | -
Ampicilin  transport out via proton antiport TtgABC system  periplasmexternal | Ampicillin [periplasm] + H+ [periplasm] → Ampicillin [extracellular space] + H+ [cytosol] | several | - | (SCN18_26_2_15_R4_B_scaffold_77_140929_141702__ and SCN18_26_2_15_R4_B_scaffold_77_141699_142526__) or (SCN18_26_2_15_R4_B_scaffold_397_43092_44609__ and SCN18_26_2_15_R4_B_scaffold_42_356455_359628__ and SCN18_26_2_15_R4_B_scaffold_42_359641_360822__) | -
Chloramphenicol extrusion | Chloramphenicol [cytosol] + H+ [periplasm] → Chloramphenicol [extracellular space] + H+ [cytosol] | several | - | (SCN18_26_2_15_R4_B_scaffold_77_140929_141702__ and SCN18_26_2_15_R4_B_scaffold_77_141699_142526__) or (SCN18_26_2_15_R4_B_scaffold_397_43092_44609__ and SCN18_26_2_15_R4_B_scaffold_42_356455_359628__ and SCN18_26_2_15_R4_B_scaffold_42_359641_360822__) | -
Formaldehyde extrusion pump | Formaldehyde [cytosol] + H+ [periplasm] → Formaldehyde [extracellular space] + H+ [cytosol] | several | - | SCN18_26_2_15_R4_B_scaffold_116_274903_276147__ and SCN18_26_2_15_R4_B_scaffold_116_276386_279571__ and SCN18_26_2_15_R4_B_scaffold_116_279573_281156__ | -
Formaldehyde extrusion  pp | Formaldehyde [cytosol] + H+ [periplasm] → Formaldehyde [periplasm] + H+ [cytosol] | several | - | SCN18_26_2_15_R4_B_scaffold_77_24296_25489__ | -
Indole 3 acetic acid export  periplasm | H+ [periplasm] + Indole 3 acetate [cytosol] → H+ [cytosol] + Indole 3 acetate [periplasm] | several | - | - | -
Indole transport out via proton antiport  cytosolexternal | H+ [periplasm] + Indole [cytosol] → H+ [cytosol] + Indole [extracellular space] | several | - | (SCN18_26_2_15_R4_B_scaffold_77_140929_141702__ and SCN18_26_2_15_R4_B_scaffold_77_141699_142526__) or (SCN18_26_2_15_R4_B_scaffold_397_43092_44609__ and SCN18_26_2_15_R4_B_scaffold_42_356455_359628__ and SCN18_26_2_15_R4_B_scaffold_42_359641_360822__) | -
Indole transport out via proton antiport  periplasmexternal | H+ [periplasm] + Indole [periplasm] → H+ [cytosol] + Indole [extracellular space] | several | - | (SCN18_26_2_15_R4_B_scaffold_77_140929_141702__ and SCN18_26_2_15_R4_B_scaffold_77_141699_142526__) or (SCN18_26_2_15_R4_B_scaffold_397_43092_44609__ and SCN18_26_2_15_R4_B_scaffold_42_356455_359628__ and SCN18_26_2_15_R4_B_scaffold_42_359641_360822__) | -
M xylene  transport out via proton antiport  cytosolexternal | H+ [periplasm] + M-Xylene [cytosol] → H+ [cytosol] + M-Xylene [extracellular space] | several | - | (SCN18_26_2_15_R4_B_scaffold_77_140929_141702__ and SCN18_26_2_15_R4_B_scaffold_77_141699_142526__) or (SCN18_26_2_15_R4_B_scaffold_397_43092_44609__ and SCN18_26_2_15_R4_B_scaffold_42_356455_359628__ and SCN18_26_2_15_R4_B_scaffold_42_359641_360822__) | -
M xylene transport out via proton antiport  periplasmexternal | H+ [periplasm] + M-Xylene [periplasm] → H+ [cytosol] + M-Xylene [extracellular space] | several | - | (SCN18_26_2_15_R4_B_scaffold_77_140929_141702__ and SCN18_26_2_15_R4_B_scaffold_77_141699_142526__) or (SCN18_26_2_15_R4_B_scaffold_397_43092_44609__ and SCN18_26_2_15_R4_B_scaffold_42_356455_359628__ and SCN18_26_2_15_R4_B_scaffold_42_359641_360822__) | -
P xylene  transport out via proton antiport  cytosolexternal | H+ [periplasm] + P-methyltoluene [cytosol] → H+ [cytosol] + P-methyltoluene [extracellular space] | several | - | (SCN18_26_2_15_R4_B_scaffold_77_140929_141702__ and SCN18_26_2_15_R4_B_scaffold_77_141699_142526__) or (SCN18_26_2_15_R4_B_scaffold_397_43092_44609__ and SCN18_26_2_15_R4_B_scaffold_42_356455_359628__ and SCN18_26_2_15_R4_B_scaffold_42_359641_360822__) | -
P xylene transport out via proton antiport  periplasmexternal | H+ [periplasm] + P-methyltoluene [periplasm] → H+ [cytosol] + P-methyltoluene [extracellular space] | several | - | (SCN18_26_2_15_R4_B_scaffold_77_140929_141702__ and SCN18_26_2_15_R4_B_scaffold_77_141699_142526__) or (SCN18_26_2_15_R4_B_scaffold_397_43092_44609__ and SCN18_26_2_15_R4_B_scaffold_42_356455_359628__ and SCN18_26_2_15_R4_B_scaffold_42_359641_360822__) | -
Toluene  transport out via proton antiport  cytosolexternal | H+ [periplasm] + Toluene [cytosol] → H+ [cytosol] + Toluene [extracellular space] | several | - | (SCN18_26_2_15_R4_B_scaffold_77_140929_141702__ and SCN18_26_2_15_R4_B_scaffold_77_141699_142526__) or (SCN18_26_2_15_R4_B_scaffold_397_43092_44609__ and SCN18_26_2_15_R4_B_scaffold_42_356455_359628__ and SCN18_26_2_15_R4_B_scaffold_42_359641_360822__) | -
Toluene  transport out via proton antiport  cytosolperiplasm | H+ [periplasm] + Toluene [cytosol] → H+ [cytosol] + Toluene [periplasm] | several | - | SCN18_26_2_15_R4_B_scaffold_42_380292_381509__ | -
Toluene transport out via proton antiport  periplasmexternal | H+ [periplasm] + Toluene [periplasm] → H+ [cytosol] + Toluene [extracellular space] | several | - | (SCN18_26_2_15_R4_B_scaffold_77_140929_141702__ and SCN18_26_2_15_R4_B_scaffold_77_141699_142526__) or (SCN18_26_2_15_R4_B_scaffold_397_43092_44609__ and SCN18_26_2_15_R4_B_scaffold_42_356455_359628__ and SCN18_26_2_15_R4_B_scaffold_42_359641_360822__) | -
Tetracycline transport via TtgABC  system | H+ [periplasm] + Tetracycline [cytosol] → H+ [cytosol] + Tetracycline [extracellular space] | several | - | (SCN18_26_2_15_R4_B_scaffold_77_140929_141702__ and SCN18_26_2_15_R4_B_scaffold_77_141699_142526__) or (SCN18_26_2_15_R4_B_scaffold_397_43092_44609__ and SCN18_26_2_15_R4_B_scaffold_42_356455_359628__ and SCN18_26_2_15_R4_B_scaffold_42_359641_360822__) | -
Tetracycline Efflux  MSF | H+ [periplasm] + Tetracycline [cytosol] → H+ [cytosol] + Tetracycline [periplasm] | several | - | SCN18_26_2_15_R4_B_scaffold_42_380292_381509__ | -